Path2Models BMID000000142830: Fatty acid elongation
Organism: Rickettsia prowazekii str. Breinl
13 reactions and 2 genes.
The model assigns no subsystems; reactions are grouped by the KEGG pathway of their KEGG reaction, so a group may be only a fragment of its pathway. Arrows are two-way because the pipeline did not curate directions.

1. butanoyl-CoA:acetyl-CoA C-butanoyltransferase, EC 2.3.1.155, 2.3.1.16, 2.3.1.9
   CoA + 3-oxohexanoyl-CoA ⇌ acetyl-CoA(4-) + butanoyl-CoA  (intracellular)
   Genes: H375_7880

2. (S)-hydroxyhexanoyl-CoA:NAD+ oxidoreductase, EC 1.1.1.211, 1.1.1.35
   H(+) + NADH(2-) + 3-oxohexanoyl-CoA ⇌ (S)-3-hydroxyhexanoyl-CoA + NAD(+)  (intracellular)
   Genes: H375_560

3. (S)-Hydroxyhexanoyl-CoA hydro-lyase, EC 4.2.1.-, 4.2.1.17, 4.2.1.74
   H2O + trans-hex-2-enoyl-CoA ⇌ (S)-3-hydroxyhexanoyl-CoA  (intracellular)
   Genes: H375_560

4. (S)-hydroxyoctanoyl-CoA:NAD+ oxidoreductase, EC 1.1.1.211, 1.1.1.35
   H(+) + NADH(2-) + 3-oxooctanoyl-CoA ⇌ (S)-3-hydroxyoctanoyl-CoA + NAD(+)  (intracellular)
   Genes: H375_560

5. (S)-Hydroxyoctanoyl-CoA hydro-lyase, EC 4.2.1.17, 4.2.1.74
   H2O + trans-oct-2-enoyl-CoA ⇌ (S)-3-hydroxyoctanoyl-CoA  (intracellular)
   Genes: H375_560

6. (S)-hydroxydecanoyl-CoA:NAD+ oxidoreductase, EC 1.1.1.211, 1.1.1.35
   H(+) + NADH(2-) + 3-oxodecanoyl-CoA ⇌ (S)-3-hydroxydecanoyl-CoA + NAD(+)  (intracellular)
   Genes: H375_560

7. (S)-Hydroxydecanoyl-CoA hydro-lyase, EC 4.2.1.17, 4.2.1.74
   H2O + trans-dec-2-enoyl-CoA ⇌ (S)-3-hydroxydecanoyl-CoA  (intracellular)
   Genes: H375_560

8. (S)-3-hydroxydodecanoyl-CoA:NAD+ oxidoreductase, EC 1.1.1.211, 1.1.1.35
   H(+) + NADH(2-) + 3-oxolauroyl-CoA ⇌ (S)-3-hydroxylauroyl-CoA + NAD(+)  (intracellular)
   Genes: H375_560

9. (S)-3-Hydroxydodecanoyl-CoA hydro-lyase, EC 4.2.1.17, 4.2.1.74
   H2O + trans-dodec-2-enoyl-CoA(4-) ⇌ (S)-3-hydroxylauroyl-CoA  (intracellular)
   Genes: H375_560

10. (S)-3-Hydroxytetradecanoyl-CoA:NAD+ oxidoreductase, EC 1.1.1.211, 1.1.1.35
   H(+) + NADH(2-) + 3-oxotetradecanoyl-CoA ⇌ (S)-3-hydroxytetradecanoyl-CoA + NAD(+)  (intracellular)
   Genes: H375_560

11. (S)-3-Hydroxytetradecanoyl-CoA hydro-lyase, EC 4.2.1.17, 4.2.1.74
   H2O + trans-tetradec-2-enoyl-CoA ⇌ (S)-3-hydroxytetradecanoyl-CoA  (intracellular)
   Genes: H375_560

12. (S)-3-Hydroxyhexadecanoyl-CoA:NAD+ oxidoreductase, EC 1.1.1.211, 1.1.1.35
   H(+) + NADH(2-) + 3-oxopalmitoyl-CoA(4-) ⇌ NAD(+) + (S)-3-hydroxypalmitoyl-CoA  (intracellular)
   Genes: H375_560

13. (S)-3-Hydroxyhexadecanoyl-CoA hydro-lyase, EC 4.2.1.17, 4.2.1.74
   H2O + (E)-hexadec-2-enoyl-CoA ⇌ (S)-3-hydroxypalmitoyl-CoA  (intracellular)
   Genes: H375_560

Genes: H375_7880, H375_560